One subsystem of Model Exported from COBRA Toolbox (hongzhonglu/yeast_GEM_multi_omics_analysis), a genome-scale metabolic model of Saccharomyces cerevisiae S288C: 12 reactions and 9 genes.

1. ATP phosphoribosyltransferase
   ATP + PRPP → 5-phosphoribosyl-ATP + diphosphate  (cytoplasm)
   Genes: HIS1

2. phosphoribosyl-ATP pyrophosphatase
   5-phosphoribosyl-ATP + H2O → 1-(5-phosphoribosyl)-5'-AMP + diphosphate + H+  (cytoplasm)
   Genes: HIS4

3. phosphoribosyl-AMP cyclohydrolase
   1-(5-phosphoribosyl)-5'-AMP + H2O → 1-(5-phospho-D-ribosyl)-5-[(5-phospho-D-ribosylamino)methylideneamino]imidazole-4-carboxamide  (cytoplasm)
   Genes: HIS4

4. 1-(5-phosphoribosyl)-5-[(5-phosphoribosylamino)methylideneamino)imidazole-4-carboxamide isomerase
   1-(5-phospho-D-ribosyl)-5-[(5-phospho-D-ribosylamino)methylideneamino]imidazole-4-carboxamide → 5-[(5-phospho-1-deoxy-D-ribulos-1-ylamino)methylideneamino]-1-(5-phospho-D-ribosyl)imidazole-4-carboxamide  (cytoplasm)
   Genes: HIS6

5. Imidazole-glycerol-3-phosphate synthase
   5-[(5-phospho-1-deoxy-D-ribulos-1-ylamino)methylideneamino]-1-(5-phospho-D-ribosyl)imidazole-4-carboxamide + L-glutamine → AICAR + D-erythro-1-(imidazol-4-yl)glycerol 3-phosphate + H+ + L-glutamate  (cytoplasm)
   Genes: HIS7

6. imidazoleglycerol-phosphate dehydratase
   D-erythro-1-(imidazol-4-yl)glycerol 3-phosphate → 3-(imidazol-4-yl)-2-oxopropyl dihydrogen phosphate + H2O  (cytoplasm)
   Genes: HIS3

7. histidinol-phosphate transaminase
   3-(imidazol-4-yl)-2-oxopropyl dihydrogen phosphate + L-glutamate → 2-oxoglutarate + L-histidinol phosphate  (cytoplasm)
   Genes: HIS5

8. histidinol-phosphatase
   H2O + L-histidinol phosphate → L-histidinol + phosphate  (cytoplasm)
   Genes: HIS2

9. histidinol dehydrogenase
   H2O + L-histidinol + 2 NAD → 3 H+ + L-histidine + 2 NADH  (cytoplasm)
   Genes: HIS4

10. raffinose invertase
   H2O + raffinose → D-fructose + melibiose  (cytoplasm)
   Note: model.S(612,2007) curated (PR #222)

11. Imidazole acetaldehyde:NAD+ oxidoreductase
   H2O + NAD + Imidazole-4-acetaldehyde ⇌ 2 H+ + NADH + Imidazole-4-acetate  (cytoplasm)
   Genes: HFD1
   Note: added after new annotation (PR #142) | model.S(601,3660) curated (PR #222)

12. S-adenosyl-L-methionine:carnosine N-methyltransferase
   S-adenosyl-L-methionine + carnosine ⇌ H+ + S-adenosyl-L-homocysteine + anserine  (cytoplasm)
   Genes: YNL092W
   Note: added after new annotation (PR #142)

Genes: HIS6, HIS1, HIS4, HIS2, HIS5, HIS7, HIS3, HFD1, YNL092W

Subsystem: Histidine metabolism